akk_GCF_026072915.1 (Zhangjyfree/fast-mic-manuscript): 2-carboxy-1,4-naphthoquinol biosynthesis
Organism: an organism or community that the file does not name
4 reactions and 2 genes.

reaction | equation | compartment | EC | gene rule | PMID
O-Succinylbenzoyl-CoA 1,4-dihydroxy-2-naphthoate-lyase | Succinylbenzoyl-CoA => CoA + 1-4-Dihydroxy-2-naphthoate | cytosol | 4.1.3.36 | NZ_AP025943_1_607 | -
menaquinone biosynthesis protein-related | H+ + 2-Oxoglutarate + Isochorismate => CO2 + Pyruvate + SHCHC | cytosol | 2.2.1.9 | - | -
4-(2-carboxyphenyl)-4-oxobutanoyl-CoA dehydratase (cyclizing) | H+ + Succinylbenzoyl-CoA => H2O + 1,4-Dihydroxy-2-naphthoyl-CoA | cytosol | 4.1.3.36 | NZ_AP025943_1_607 | -
2-succinyl-5-enolpyruvyl-6-hydroxy-3-cyclohexene-1-carboxylate synthase | H+ + 2-Oxoglutarate + Isochorismate => CO2 + 2-Succinyl-5-enolpyruvyl-6-hydroxy-3-cyclohexene-1-carboxylate | cytosol | 2.2.1.9 | NZ_AP025943_1_2186 | -